A KEGG organism pathway
Organism: Mucilaginibacter sp. PAMC 26640 (Prokaryotes > Bacteria > Bacteroidota > Mucilaginibacter)
The steps and any description are KEGG's general ones. This genome's genes are matched to them by orthology.

[Interactions and regulation (reference wiring, genes placed by orthology)]
  Orthophosphate is linked to the complex of pstB + A0256_00455 [pstA]/A0256_01265 [pstA] + A0256_00450 [pstC]/A0256_01260 [pstC] + A0256_00445 [pstS]/A0256_01255 [pstS] (relation type not given).
  Lipopolysaccharide is linked to the complex of A0256_10590 [wzt]/A0256_22880 [wzt] + A0256_22885 [wzm] (relation type not given).
  Molybdate is linked to the complex of A0256_16385 [modF] + A0256_04495 [modC] + A0256_04490 [modB] + A0256_04485 [modA] (relation type not given).
  Lipoprotein is linked to the complex of A0256_18735 [lolD] + A0256_06680 [lolC_E_F]/A0256_21620 [lolC_E_F] (relation type not given).
  Lipopolysaccharide is linked to the complex of A0256_02125 [lptB]/A0256_18705 [lptB] + A0256_11890 [lptG] + A0256_08450 [lptF] (relation type not given).
  Heme is linked to the complex of A0256_18025 [ccmB] + A0256_18015 [ccmC] (relation type not given).
  Betaine/Choline/L-Proline is linked to the complex of A0256_07305 [opuA] + A0256_07300 [opuC] (relation type not given).
  Phospholipid is linked to the complex of A0256_00535 [mlaF] group (A0256_00535 [mlaF], A0256_01345 [mlaF], A0256_02630 [mlaF], A0256_08535 [mlaF]) + A0256_00540 [mlaE] group (A0256_00540 [mlaE], A0256_01350 [mlaE], A0256_02635 [mlaE], A0256_08540 [mlaE]) + A0256_00530 [mlaD] group (A0256_00530 [mlaD], A0256_01340 [mlaD], A0256_02625 [mlaD], A0256_19265 [mlaD]) (relation type not given).

[Genes]
  A0256_04485: molybdenum ABC transporter substrate-binding protein [K02020]
  A0256_04490: molybdenum ABC transporter permease subunit [K02018]
  A0256_04495: molybdenum ABC transporter ATP-binding protein [K02017; EC 7.3.2.5]
  A0256_16385: ABC transporter [K05776]
  A0256_07300: ABC transporter permease [K05845]
  A0256_07305: glycine/betaine ABC transporter ATP-binding protein [K05847; EC 7.6.2.9]
  A0256_00530: mammalian cell entry protein [K02067]
  A0256_01340: mammalian cell entry protein [K02067]
  A0256_02625: ABC transporter permease [K02067]
  A0256_19265: ABC transporter permease [K02067]
  A0256_00540: ABC transporter permease [K02066]
  A0256_01350: ABC transporter permease [K02066]
  A0256_02635: ABC transporter permease [K02066]
  A0256_08540: ABC transporter permease [K02066]
  A0256_00535: ABC transporter ATP-binding protein [K02065]
  A0256_01345: ABC transporter ATP-binding protein [K02065]
  A0256_02630: ABC transporter ATP-binding protein [K02065]
  A0256_08535: ABC transporter ATP-binding protein [K02065]
  A0256_00445: phosphate ABC transporter substrate-binding protein [K02040]
  A0256_01255: phosphate ABC transporter substrate-binding protein [K02040]
  A0256_00450: phosphate ABC transporter permease subunit PstC [K02037]
  A0256_01260: phosphate ABC transporter permease subunit PstC [K02037]
  A0256_00455: phosphate ABC transporter, permease protein PstA [K02038]
  A0256_01265: phosphate ABC transporter, permease protein PstA [K02038]
  pstB (A0256_00460): phosphate ABC transporter ATP-binding protein [K02036; EC 7.3.2.1]
  pstB (A0256_01270): phosphate ABC transporter ATP-binding protein [K02036; EC 7.3.2.1]
  A0256_22885: ABC transporter permease [K09690]
  A0256_10590: ABC transporter [K09691; EC 7.5.2.14]
  A0256_22880: ABC transporter ATP-binding protein [K09691; EC 7.5.2.14]
  A0256_04420: hypothetical protein [K20461]
  A0256_04425: ABC transporter ATP-binding protein [K20459]
  A0256_06680: hypothetical protein [K09808]
  A0256_21620: ABC transporter permease [K09808]
  A0256_18735: lipoprotein ABC transporter ATP-binding protein [K09810; EC 7.6.2.-]
  A0256_18015: ABC transporter permease [K02195]
  A0256_18025: ABC transporter permease [K02194]
  A0256_08450: permease [K07091]
  A0256_11890: permease [K11720]
  A0256_02125: ABC transporter ATP-binding protein [K06861; EC 7.5.2.5]
  A0256_18705: hypothetical protein [K06861; EC 7.5.2.5]
  A0256_07790: cell division protein FtsX [K09811]
  A0256_12335: phosphonate ABC transporter ATP-binding protein [K09812]
  A0256_07950: antibiotic ABC transporter ATP-binding protein [K11085; EC 7.5.2.6]
  A0256_11740: ABC transporter [K18889]
  A0256_07780: antibiotic ABC transporter ATP-binding protein [K18890]

Name of this pathway: ABC transporters - Mucilaginibacter sp. PAMC 26640
KEGG pathway mup02010
Class: Environmental Information Processing > Membrane transport
